Nicotinate and nicotinamide metabolism in Leptospira alexanderi
Subsystem of 100053.8 (emmamglass/ProbioticsAndWomensHealth), a genome-scale metabolic model of Leptospira alexanderi. It holds 14 reactions and 17 genes.
The model file names no subsystems; reactions are grouped by the subsystem or pathway that their identifiers have in BiGG, VMH, KEGG or MetaCyc, so a group may be only a fragment of its pathway.
The model names genes by KEGG entries, such as afs:AFR_33235. These are probably homologs, not this organism's own genes.

1. Rxnbwi-19.X, EC 2.7.1.23
   ATP + NAD ⇌ NADP + ADP + H+  (cytosol)
   Genes: afs:AFR_33235 or bsed:DN745_03505

2. Nad(P)(+) Transhydrogenase (B-Specific), EC 1.6.1.1, 1.6.1.2, 1.6.1.3
   NAD + NADPH ⇌ NADH + NADP  (cytosol)
   Genes: lwl:FHG68_00220 or lbl:LBL_0356 or lil:LA_0334

3. NAD diphosphatase, EC 3.6.1.22, 3.6.1.9
   H2O + NAD → AMP + 2 H+ + Nicotinamide ribonucleotide  (cytosol)
   Genes: vbo:CKY39_26380 or rut:FIU92_08915

4. Nicotinamide-D-ribonucleotide amidohydrolase, EC 3.5.1.42
   Nicotinamide ribonucleotide + H2O ⇌ NH3 + Nicotinate ribonucleotide  (cytosol)
   Genes: lwl:FHG68_08750

5. Nicotinate Phosphoribosyltransferase, EC 2.4.2.11
   PPi + Nicotinate ribonucleotide ⇌ PRPP + Niacin  (cytosol)
   Genes: aaxa:NCTC10138_01451

6. Atp:Nicotinamide-Nucleotide Adenylyltransferase, Nucleus, EC 2.7.7.1, 2.7.7.18
   ATP + Nicotinate ribonucleotide → Deamido-NAD + PPi  (cytosol)
   Genes: lwl:FHG68_17120 or vbc:C5Q97_19795

7. Deamino-NAD+ nucleotidohydrolase, EC 3.6.1.22, 3.6.1.9
   H2O + Deamido-NAD ⇌ AMP + 2 H+ + Nicotinate ribonucleotide  (cytosol)
   Genes: vbo:CKY39_26380 or rut:FIU92_08915

8. Nicotinate D-ribonucleotide phosphohydrolase, EC 3.1.3.5
   H2O + Nicotinate ribonucleotide → Nicotinate D-ribonucleoside + Phosphate  (cytosol)
   Genes: lwl:FHG68_17170 or pib:BBD41_29180

9. Nad(+) Synthase (Glutamine-Hydrolysing), EC 6.3.5.1
   H2O + ATP + L-Glutamine + Deamido-NAD → NAD + PPi + AMP + L-Glutamate + 2 H+  (cytosol)
   Genes: lwl:FHG68_05665

10. Atp:Nicotinamide-Nucleotide Adenylyltransferase, Nucleus, EC 2.7.7.1, 2.7.7.18
   ATP + Nicotinamide ribonucleotide ⇌ NAD + PPi  (cytosol)
   Genes: lwl:FHG68_17120 or vbc:C5Q97_19795

11. Nicotinamide ribonucleotide phosphohydrolase, EC 3.1.3.5
   H2O + Nicotinamide ribonucleotide ⇌ N-Ribosylnicotinamide + Phosphate  (cytosol)
   Genes: lwl:FHG68_17170 or pib:BBD41_29180

12. Nicotinamide D-Ribonucleotide Phosphoribohydrolase, EC 3.2.2.14
   H2O + Nicotinamide ribonucleotide ⇌ H+ + Nicotinamide + alpha-D-Ribose 5-phosphate  (cytosol)

13. L-Aspartate Oxidase, EC 1.4.3.16
   O2 + L-Aspartate → H2O2 + Iminoaspartate  (cytosol)
   Genes: lmay:DPV73_16245

14. Quinolinate Synthase, EC 2.5.1.72
   Iminoaspartate + Glycerone-phosphate → 2 H2O + Phosphate + H+ + Quinolinate  (cytosol)
   Genes: saga:M5M_19155 or lkm:EFP84_08165

Genes: aaxa:NCTC10138_01451, afs:AFR_33235, bsed:DN745_03505, saga:M5M_19155, lkm:EFP84_08165, lwl:FHG68_08750, lwl:FHG68_17120, vbc:C5Q97_19795, lwl:FHG68_00220, lbl:LBL_0356, lil:LA_0334, vbo:CKY39_26380, rut:FIU92_08915, lwl:FHG68_05665, lwl:FHG68_17170, pib:BBD41_29180, lmay:DPV73_16245